Pentose phosphate pathway in Bifidobacterium longum longum ATCC 55813
Subsystem of AGORA 1.03 Bifidobacterium longum longum ATCC 55813, a genome-scale metabolic model of Bifidobacterium longum longum ATCC 55813. It holds 18 reactions and 16 genes.

reaction | equation | compartment | EC | gene rule | PMID
DRBK: Deoxyribokinase | ATP + 2-deoxy-D-ribose -> 2-deoxy-D-ribose 5-phosphate(2-) + ADP + proton | cytosol | 2.7.1.15 | 548480.3.peg.1458 or 548480.3.peg.780 or 548480.3.peg.790 | -
FBA3: Sedoheptulose 1,7-bisphosphate D-glyceraldehyde-3-phosphate-lyase | Sedoheptulose 1,7-bisphosphate <-> Dihydroxyacetone phosphate + D-Erythrose 4-phosphate | cytosol | 4.1.2, 4.1.2.13 | 548480.3.peg.1479 | -
TALA: Transaldolase | Glyceraldehyde 3-phosphate + Sedoheptulose 7-phosphate <-> D-Erythrose 4-phosphate + D-Fructose 6-phosphate | cytosol | 2.2.1.2 | 548480.3.peg.1207 | -
TKT2: Transketolase | D-Erythrose 4-phosphate + D-xylulose 5-phosphate(2-) <-> D-Fructose 6-phosphate + Glyceraldehyde 3-phosphate | cytosol | 2.2.1.1 | 548480.3.peg.1206 | -
PKL: phosphoketolase | hydrogenphosphate + D-xylulose 5-phosphate(2-) <-> Acetyl phosphate + Glyceraldehyde 3-phosphate + Water | cytosol | - | - | -
TKT1: Transketolase | alpha-D-Ribose 5-phosphate + D-xylulose 5-phosphate(2-) <-> Glyceraldehyde 3-phosphate + Sedoheptulose 7-phosphate | cytosol | 2.2.1.1 | 548480.3.peg.1206 | -
G6PBDH: beta-D-Glucose-6-phosphateNADP+ 1-oxoreductase | beta-D-glucose 6-phosphate + Nicotinamide adenine dinucleotide phosphate <-> 6-phospho-D-glucono-1,5-lactone + proton + Nicotinamide adenine dinucleotide phosphate - reduced | cytosol | 1.1.1.363, 1.1.1.49 | 548480.3.peg.1721 | -
G6PDH2r: Glucose 6-Phosphate Dehydrogenase | D-Glucose 6-phosphate + Nicotinamide adenine dinucleotide phosphate <-> 6-phospho-D-glucono-1,5-lactone + proton + Nicotinamide adenine dinucleotide phosphate - reduced | cytosol | 1.1.1.363, 1.1.1.49 | 548480.3.peg.1721 | -
PGL: 6-Phosphogluconolactonase | 6-phospho-D-glucono-1,5-lactone + Water -> 6-Phospho-D-gluconate + proton | cytosol | 3.1.1.31 | 548480.3.peg.1719 | -
GND: Phosphogluconate Dehydrogenase | 6-Phospho-D-gluconate + Nicotinamide adenine dinucleotide phosphate -> carbon dioxide + Nicotinamide adenine dinucleotide phosphate - reduced + D-ribulose 5-phosphate(2-) | cytosol | 1.1.1.351, 1.1.1.44 | 548480.3.peg.1718 | -
RPE: Ribulose 5-Phosphate 3-Epimerase | D-ribulose 5-phosphate(2-) <-> D-xylulose 5-phosphate(2-) | cytosol | 5.1.3.1 | 548480.3.peg.1164 | -
RPI: Ribose-5-Phosphate Isomerase | alpha-D-Ribose 5-phosphate <-> D-ribulose 5-phosphate(2-) | cytosol | 5.3.1.6 | 548480.3.peg.631 | -
GNK: gluconokinase | ATP + D-gluconate -> 6-Phospho-D-gluconate + ADP + proton | cytosol | 2.7.1.12 | 548480.3.peg.1546 | -
RBK: Ribokinase | ATP + D-ribose -> ADP + proton + alpha-D-Ribose 5-phosphate | cytosol | 2.7.1.15 | 548480.3.peg.1458 or 548480.3.peg.780 or 548480.3.peg.790 | -
PRPPS: Phosphoribosylpyrophosphate Synthetase | ATP + alpha-D-Ribose 5-phosphate <-> AMP + proton + 5-Phospho-alpha-D-ribose 1-diphosphate | cytosol | 2.7.6.1 | 548480.3.peg.1744 or 548480.3.peg.443 | -
RBK_D: D-Ribulokinase | ATP + D-ribulose -> ADP + proton + D-ribulose 5-phosphate(2-) | cytosol | - | 548480.3.peg.1879 | -
RBK_L1: L-ribulokinase (L-ribulose) | ATP + L-Ribulose -> ADP + proton + L-Ribulose 5-phosphate | cytosol | 2.7.1.16 | 548480.3.peg.1879 | -
XYLK: Xylulokinase | ATP + D-xylulose -> ADP + proton + D-xylulose 5-phosphate(2-) | cytosol | 2.7.1.17 | 548480.3.peg.716 | -

Genes: 548480.3.peg.1458, 548480.3.peg.780, 548480.3.peg.790, 548480.3.peg.1479, 548480.3.peg.1721, 548480.3.peg.1718, 548480.3.peg.1546, 548480.3.peg.1719, 548480.3.peg.1744, 548480.3.peg.443, 548480.3.peg.1879, 548480.3.peg.1164, 548480.3.peg.631, 548480.3.peg.1207, 548480.3.peg.1206, 548480.3.peg.716